AGORA2 Escherichia coli S17: Vitamin B12 metabolism
Organism: Escherichia coli S17
20 reactions and 11 genes.

reaction | equation | compartment | EC | gene rule | PMID
ADCPS1: adenosylcobinamide-phosphate synthase | adenosyl-cobyric acid + 1-Aminopropan-2-ol + ATP => Adenosyl cobinamide + ADP + H+ + phosphate | cytosol | 6.3.1.10 | 1227813.3.999.peg | -
ADOCBIK: Adenosyl cobinamide kinase | Adenosyl cobinamide + ATP => Adenosyl cobinamide phosphate + ADP + H+ | cytosol | 2.7.1.156 | C201_RS13035 | -
ACBIPGT: Adenosyl cobinamide phosphate guanyltransferase | Adenosyl cobinamide phosphate + GTP + H+ => Adenosine-GDP-cobinamide + Diphosphate | cytosol | 2.7.1.156 | 1227813.3.1807_35.peg | -
ADOCBLS: Adenosylcobalamin 5-phosphate synthase | Adenosine-GDP-cobinamide + N1-(alpha-D-ribosyl)-5,6-dimethylbenzimidazole => Adenosylcobalamin + GMP + H+ | cytosol | 3.1.3.73 | 1227813.3.1806_37.peg | -
CBLAT: cob(I)alamin adenosyltransferase | ATP + Cob(I)alamin + H+ <=> Adenosylcobalamin + triphosphate(5-) | cytosol | 2.5.1.17 | - | -
CBIAT: Cobinamide adenyltransferase | ATP + Cobinamide + H+ <=> Adenosyl cobinamide + triphosphate(5-) | cytosol | 2.5.1.17 | C201_RS16155 | -
ADOCBIK2: Adenosyl cobinamide kinase (GTP) | Adenosyl cobinamide + GTP => Adenosyl cobinamide phosphate + GDP + H+ | cytosol | 2.7.1.156 | C201_RS13035 | -
ADCPS2: adenosylcobinamide-phosphate synthase | adenosyl-cobyric acid + D-1-Aminopropan-2-ol O-phosphate + ATP => Adenosyl cobinamide phosphate + ADP + H+ + phosphate | cytosol | 6.3.1.10 | 1227813.3.999.peg | -
CPC4MT: precorrin-4 C11-methyltransferase | S-Adenosyl-L-methionine + cobalt-precorrin 4 => S-Adenosyl-L-homocysteine + cobalt-precorrin 5 + H+ | cytosol | 2.1.1.133 | - | -
P1CM: S adenosyl L methionine precorrin 1 C methyltransferase | S-Adenosyl-L-methionine + Precorrin 1 <=> S-Adenosyl-L-homocysteine + dihydrosirohydrochlorin | cytosol | - | C201_RS06405 | -
UPP3MT3: S adenosyl L methionine uroporphyrinogen III C methyltransferase | S-Adenosyl-L-methionine + Uroporphyrinogen III <=> S-Adenosyl-L-homocysteine + H+ + Precorrin 1 | cytosol | - | C201_RS06405 | -
SHCHD2: sirohydrochlorin dehydrogenase (NAD) | dihydrosirohydrochlorin + NAD+ => H+ + NADH + sirohydrochlorin | cytosol | 1.3.1.76, 2.1.1.107 | 1227813.3.3171_1.peg or 1227813.3.3171_1.peg | -
SHCHF: sirohydrochlorin ferrochelatase | Fe2+ + sirohydrochlorin => 3 H+ + Siroheme | cytosol | 2.1.1.107, 1.3.1.76, 4.99.1.4 | C201_RS06405 | -
CPC5MT: precorrin-5 C1-methyltransferase | S-Adenosyl-L-methionine + cobalt-precorrin 5 + H2O => Acetaldehyde + S-Adenosyl-L-homocysteine + cobalt-precorrin 6 + H+ | cytosol | 2.1.1.- | - | -
CPPPGO2: Oxygen Independent coproporphyrinogen-III oxidase | 2 S-Adenosyl-L-methionine + Coproporphyrinogen III => 2 CO2 + 2 5-Deoxyadenosine + 2 L-methionine + Protoporphyrinogen IX | cytosol | 1.3.99.22 | C201_RS03990 | -
PPPGO3: protoporphyrinogen oxidase (anaerobic) | 3 Fumarate + Protoporphyrinogen IX => Protoporphyrin + 3 Succinate | cytosol | 1.3.3.4 | C201_RS04050 | -
CYRDAR: cob(II)yrinic acid a,c-diamide reductase | 2 Cob(II)yrinate a,c diamide + NADH => 2 Cob(I)yrinate a,c diamide + H+ + NAD+ | cytosol | 1.16.8.1 | - | -
CYRDAAT: cob(I)yrinic acid a,c-diamide adenosyltransferase | ATP + Cob(I)yrinate a,c diamide + H+ => Adenosyl cobyrinate diamide + triphosphate(5-) | cytosol | 2.5.1.17 | 1227813.3.1160_31.peg | -
LTHRK: L threonine kinase | ATP + L-threonine => ADP + H+ + L-Threonine O-3-phosphate | cytosol | 2.7.1.177 | - | -
RZ5PP: alpha-ribazole 5-phosphate phosphatase | N1-(5-Phospho-alpha-D-ribosyl)-5,6-dimethylbenzimidazole + H2O => phosphate + N1-(alpha-D-ribosyl)-5,6-dimethylbenzimidazole | cytosol | 3.1.3.- | C201_RS19080 | -

Genes: 1227813.3.1807_35.peg, 1227813.3.999.peg, C201_RS13035, 1227813.3.1806_37.peg, C201_RS16155, C201_RS03990, 1227813.3.1160_31.peg, C201_RS06405, C201_RS04050, C201_RS19080, 1227813.3.3171_1.peg